Glyoxylate and dicarboxylate metabolism in an organism or community that the file does not name
Subsystem of Model Exported from COBRA Toolbox (duartetorreserick/Genome-scale_metabolic_reconstruction), a genome-scale metabolic model of an organism or community that the file does not name. It holds 3 reactions and 15 genes.
The model file names no subsystems; reactions are grouped by the subsystem or pathway that their identifiers have in BiGG, VMH, KEGG or MetaCyc, so a group may be only a fragment of its pathway.

1. 1.2.1.2-RXN (_1.2.1.2-RXN), EC 1.17.1.9
   NAD+ + formate => NADH + CO2  (cytosol)
   Genes: G_PHVUL.004G014800 [PHVUL.004G014800] or G_PHVUL.004G014666 [PHVUL.004G014666] or G_PHVUL.004G014732 [PHVUL.004G014732] or G_PHVUL.004G014600 [PHVUL.004G014600]

2. 3-HYDROXBUTYRYL-COA-DEHYDRATASE-RXN (_3-HYDROXBUTYRYL-COA-DEHYDRATASE-RXN), EC 4.2.1.55
   (3R)-3-hydroxybutanoyl-CoA <=> H2O + crotonyl-CoA  (cytosol)
   Genes: G_PHVUL.001G022000 [PHVUL.001G022000] or G_PHVUL.008G206400 [PHVUL.008G206400] or G_PHVUL.008G171900 [PHVUL.008G171900] or G_PHVUL.008G172000 [PHVUL.008G172000] or G_PHVUL.009G020900 [PHVUL.009G020900]

3. Glycolate:NADP+ oxidoreductase (GLYOXYLATE-REDUCTASE-NADP+-RXN), EC 1.1.1.79
   H+ + NADPH + glyoxylate => NADP+ + glycolate  (cytosol)
   Genes: G_PHVUL.010G087300 [PHVUL.010G087300] or G_PHVUL.010G087100 [PHVUL.010G087100] or G_PHVUL.010G086901 [PHVUL.010G086901] or G_PHVUL.L001781 [PHVUL.L001781] or G_PHVUL.005G002200 [PHVUL.005G002200] or G_PHVUL.005G158300 [PHVUL.005G158300]

Genes: G_PHVUL.004G014800, G_PHVUL.004G014666, G_PHVUL.004G014732, G_PHVUL.004G014600, G_PHVUL.001G022000, G_PHVUL.008G206400, G_PHVUL.008G171900, G_PHVUL.008G172000, G_PHVUL.009G020900, G_PHVUL.010G087300, G_PHVUL.010G087100, G_PHVUL.010G086901, G_PHVUL.L001781, G_PHVUL.005G002200, G_PHVUL.005G158300